One subsystem of Phenylobacterium-zucineum (paromita98/RECONSTRUCTION-OF-GENOME-SCALE-METABOLIC-MODEL), a genome-scale metabolic model of Phenylobacterium zucineum: 9 reactions and 18 genes.

- H+ + L-Lysine → CO2 + Cadaverine in the cytosol. L-lysine carboxy-lyase (cadaverine-forming) (EC 4.1.1.18), no gene assigned.
- 2 H+ + NADH + beta-Alanine ⇌ H2O + NAD + 3-Aminopropanal in the cytosol. 3-aminopropanal:NAD+ oxidoreductase (EC 1.2.1.3, 1.1.1.70), encoded by NC_011144_1_1133377_1131989 or NC_011144_1_1842034_1843413 or NC_011144_1_2233684_2232263 or NC_011144_1_2827533_2826115 or NC_011144_1_3263137_3261725.
- 2-Oxoglutarate + Putrescine → L-Glutamate + 4-Aminobutanal in the cytosol. putrescine:2-oxoglutarate aminotransferase (EC 2.6.1.82), encoded by NC_011144_1_3362541_3361384 or NC_011144_1_3536995_3538185.
- 2-Oxoglutarate + 5-Aminopentanoate ⇌ L-Glutamate + 5-Oxopentanoate in the cytosol. 5-Aminopentanoate:2-oxoglutarate aminotransferase (EC 2.6.1.48), encoded by NC_011144_1_2235081_2233825.
- H2O + NAD + 5-Oxopentanoate ⇌ 2 H+ + NADH + Glutarate in the cytosol. glutarate-semialdehyde:NAD+ oxidoreductase (EC 1.2.1.20), encoded by NC_011144_1_1842052_1843425 or NC_011144_1_2233795_2232326 or NC_011144_1_2827533_2826115 or NC_011144_1_3263137_3261725 or NC_011144_1_3468647_3470119.
- H2O + NAD + 4-Aminobutanal → 2 H+ + NADH + GABA in the cytosol. 4-aminobutanal:NAD+ 1-oxidoreductase (EC 1.2.1.3, 1.1.1.70), encoded by NC_011144_1_1133377_1131989 or NC_011144_1_1842043_1843404 or NC_011144_1_2233759_2232326 or NC_011144_1_2827533_2826115 or NC_011144_1_3263137_3261725.
- 4-Aminobutanal ⇌ H2O + 1-Pyrroline in the cytosol. rxn05118 (EC 2.6.1.82), encoded by NC_011144_1_3362541_3361384 or NC_011144_1_3536995_3538185.
- 2 H2O + NAD + 1-Pyrroline → 2 H+ + NADH + GABA in the cytosol. 1-pyrroline dehydrogenase (EC 1.2.1.19, 1.5.1.35), encoded by NC_011144_1_2233759_2232326.
- Succinyl-CoA + Meglutol ⇌ Succinate + HMG-CoA in the cytosol. succinyl-CoA:3-hydroxy-3-methylglutarate CoA-transferase (EC 2.8.3.13), encoded by NC_011144_1_2397920_2399056 or NC_011144_1_2903428_2902301 or NC_011144_1_2909995_2908844 or NC_011144_1_2918963_2917842 or NC_011144_1_305565_304381.

Genes: NC_011144_1_1133377_1131989, NC_011144_1_1842034_1843413, NC_011144_1_2233684_2232263, NC_011144_1_2827533_2826115, NC_011144_1_3263137_3261725, NC_011144_1_3362541_3361384, NC_011144_1_3536995_3538185, NC_011144_1_2397920_2399056, NC_011144_1_2903428_2902301, NC_011144_1_2909995_2908844, NC_011144_1_2918963_2917842, NC_011144_1_305565_304381, NC_011144_1_2235081_2233825, NC_011144_1_1842052_1843425, NC_011144_1_2233795_2232326, NC_011144_1_3468647_3470119, NC_011144_1_1842043_1843404, NC_011144_1_2233759_2232326

Subsystem: L-lysine degradation X